AGORA2 Escherichia coli TW00353: Plant polysaccharide degradation
Organism: Escherichia coli TW00353
3 reactions and 1 gene.

1. a-galactosidase (melibiose), EC 3.2.1.22
   H2O + Melibiose -> D-Galactose + D-glucose  (cytosol)
   Genes: BD92_RS01685
   MetaNetX MNXR93706

2. a-galactosidase (stachyose), EC 3.2.1.22
   H2O + Stachyose <-> D-Galactose + Raffinose  (cytosol)
   Genes: BD92_RS01685
   MetaNetX MNXR35877

3. Raffinose galactohydrolase, EC 3.2.1.22
   H2O + Raffinose -> D-Galactose + Sucrose  (cytosol)
   Genes: BD92_RS01685
   MetaNetX MNXR32322